Fatty acid metabolism - Synechocystis sp. PCC 6803 GT-I
KEGG pathway syt01212
Organism: Synechocystis sp. PCC 6803 GT-I (Prokaryotes > Bacteria > Cyanobacteriota > Synechocystis)
Projected from a reference pathway through KEGG orthologs, so not all of it need apply to this organism.
Class: Pathway map

## Fatty acid biosynthesis, elongation (module M00083, complete in this genome)
Step 1: Acetyl-[acyl-carrier protein] + Malonyl-[acyl-carrier protein] => Acetoacetyl-[acp]. Acetyl-[acyl-carrier protein] + Malonyl-[acyl-carrier protein] <=> Acetoacetyl-[acp] + CO2 + Acyl-carrier protein (R04355, EC 2.3.1.179). Catalysed by 3-oxoacyl-[acyl-carrier-protein] synthase II: fabF (SYNGTI_0737), fabF (SYNGTI_1515).
Step 2: Acetoacetyl-[acp] => (3R)-3-Hydroxybutanoyl-[acyl-carrier protein]. (3R)-3-Hydroxybutanoyl-[acyl-carrier protein] + NADP+ <=> Acetoacetyl-[acp] + NADPH + H+ (R04533, EC 1.1.1.100). Catalysed by 3-oxoacyl-[acyl-carrier protein] reductase: fabG (SYNGTI_1040), fabG (SYNGTI_2137).
Step 3: (3R)-3-Hydroxybutanoyl-[acyl-carrier protein] => But-2-enoyl-[acyl-carrier protein]. (3R)-3-Hydroxybutanoyl-[acyl-carrier protein] <=> But-2-enoyl-[acyl-carrier protein] + H2O (R04428, EC 4.2.1.59). Catalysed by 3-hydroxyacyl-[acyl-carrier-protein] dehydratase: fabZ (SYNGTI_1331).
Step 4: But-2-enoyl-[acyl-carrier protein] => Butyryl-[acp]. Butyryl-[acp] + NAD+ <=> But-2-enoyl-[acyl-carrier protein] + NADH + H+ (R04429, EC 1.3.1.9). Catalysed by enoyl-[acyl-carrier protein] reductase I: envM (SYNGTI_0460). Alternatively: Butyryl-[acp] + NADP+ <=> But-2-enoyl-[acyl-carrier protein] + NADPH + H+ (R04430, EC 1.3.1.10). Catalysed by enoyl-[acyl-carrier protein] reductase I: envM.
Step 5: Butyryl-[acp] + Malonyl-[acyl-carrier protein] => 3-Oxohexanoyl-[acp]. Butyryl-[acp] + Malonyl-[acyl-carrier protein] <=> 3-Oxohexanoyl-[acp] + CO2 + Acyl-carrier protein (R04952, EC 2.3.1.179). Catalysed by 3-oxoacyl-[acyl-carrier-protein] synthase II: fabF.
Step 6: 3-Oxohexanoyl-[acp] => (3R)-3-Hydroxyhexanoyl-[acyl-carrier protein]. (3R)-3-Hydroxyhexanoyl-[acyl-carrier protein] + NADP+ <=> 3-Oxohexanoyl-[acp] + NADPH + H+ (R04953, EC 1.1.1.100). Catalysed by 3-oxoacyl-[acyl-carrier protein] reductase: fabG.
Step 7: (3R)-3-Hydroxyhexanoyl-[acyl-carrier protein] => trans-Hex-2-enoyl-[acp]. (3R)-3-Hydroxyhexanoyl-[acyl-carrier protein] <=> trans-Hex-2-enoyl-[acp] + H2O (R04954, EC 4.2.1.59). Catalysed by 3-hydroxyacyl-[acyl-carrier-protein] dehydratase: fabZ.
Step 8: trans-Hex-2-enoyl-[acp] => Hexanoyl-[acp]. Hexanoyl-[acp] + NAD+ <=> trans-Hex-2-enoyl-[acp] + NADH + H+ (R04955, EC 1.3.1.9). Catalysed by enoyl-[acyl-carrier protein] reductase I: envM. Alternatively: Hexanoyl-[acp] + NADP+ <=> trans-Hex-2-enoyl-[acp] + NADPH + H+ (R04956, EC 1.3.1.10). Catalysed by enoyl-[acyl-carrier protein] reductase I: envM.
Step 9: Hexanoyl-[acp] + Malonyl-[acyl-carrier protein] => 3-Oxooctanoyl-[acp]. Hexanoyl-[acp] + Malonyl-[acyl-carrier protein] <=> 3-Oxooctanoyl-[acp] + CO2 + Acyl-carrier protein (R04957, EC 2.3.1.179). Catalysed by 3-oxoacyl-[acyl-carrier-protein] synthase II: fabF.
Step 10: 3-Oxooctanoyl-[acp] => (3R)-3-Hydroxyoctanoyl-[acyl-carrier protein]. (3R)-3-Hydroxyoctanoyl-[acyl-carrier protein] + NADP+ <=> 3-Oxooctanoyl-[acp] + NADPH + H+ (R04536, EC 1.1.1.100). Catalysed by 3-oxoacyl-[acyl-carrier protein] reductase: fabG.
Step 11: (3R)-3-Hydroxyoctanoyl-[acyl-carrier protein] => trans-Oct-2-enoyl-[acp]. (3R)-3-Hydroxyoctanoyl-[acyl-carrier protein] <=> trans-Oct-2-enoyl-[acp] + H2O (R04537, EC 4.2.1.59). Catalysed by 3-hydroxyacyl-[acyl-carrier-protein] dehydratase: fabZ.
Step 12: trans-Oct-2-enoyl-[acp] => Octanoyl-[acp]. Octanoyl-[acp] + NAD+ <=> trans-Oct-2-enoyl-[acp] + NADH + H+ (R04958, EC 1.3.1.9). Catalysed by enoyl-[acyl-carrier protein] reductase I: envM. Alternatively: Octanoyl-[acp] + NADP+ <=> trans-Oct-2-enoyl-[acp] + NADPH + H+ (R04959, EC 1.3.1.10). Catalysed by enoyl-[acyl-carrier protein] reductase I: envM.
Step 13: Octanoyl-[acp] + Malonyl-[acyl-carrier protein] => 3-Oxodecanoyl-[acp]. Octanoyl-[acp] + Malonyl-[acyl-carrier protein] <=> 3-Oxodecanoyl-[acp] + CO2 + Acyl-carrier protein (R04960, EC 2.3.1.179). Catalysed by 3-oxoacyl-[acyl-carrier-protein] synthase II: fabF.
Step 14: 3-Oxodecanoyl-[acp] => (3R)-3-Hydroxydecanoyl-[acyl-carrier protein]. (3R)-3-Hydroxydecanoyl-[acyl-carrier protein] + NADP+ <=> 3-Oxodecanoyl-[acp] + NADPH (R04534, EC 1.1.1.100). Catalysed by 3-oxoacyl-[acyl-carrier protein] reductase: fabG.
Step 15: (3R)-3-Hydroxydecanoyl-[acyl-carrier protein] => trans-Dec-2-enoyl-[acp]. (3R)-3-Hydroxydecanoyl-[acyl-carrier protein] <=> trans-Dec-2-enoyl-[acp] + H2O (R04535, EC 4.2.1.59). Catalysed by 3-hydroxyacyl-[acyl-carrier-protein] dehydratase: fabZ.
Step 16: trans-Dec-2-enoyl-[acp] => Decanoyl-[acp]. Decanoyl-[acp] + NAD+ <=> trans-Dec-2-enoyl-[acp] + NADH + H+ (R04961, EC 1.3.1.9). Catalysed by enoyl-[acyl-carrier protein] reductase I: envM. Alternatively: Decanoyl-[acp] + NADP+ <=> trans-Dec-2-enoyl-[acp] + NADPH + H+ (R04962, EC 1.3.1.10). Catalysed by enoyl-[acyl-carrier protein] reductase I: envM.
Step 17: Decanoyl-[acp] + Malonyl-[acyl-carrier protein] => 3-Oxododecanoyl-[acp]. Decanoyl-[acp] + Malonyl-[acyl-carrier protein] <=> 3-Oxododecanoyl-[acp] + CO2 + Acyl-carrier protein (R04963, EC 2.3.1.179). Catalysed by 3-oxoacyl-[acyl-carrier-protein] synthase II: fabF.
Step 18: 3-Oxododecanoyl-[acp] => (3R)-3-Hydroxydodecanoyl-[acyl-carrier protein]. (3R)-3-Hydroxydodecanoyl-[acyl-carrier protein] + NADP+ <=> 3-Oxododecanoyl-[acp] + NADPH + H+ (R04964, EC 1.1.1.100). Catalysed by 3-oxoacyl-[acyl-carrier protein] reductase: fabG.
Step 19: (3R)-3-Hydroxydodecanoyl-[acyl-carrier protein] => trans-Dodec-2-enoyl-[acp]. (3R)-3-Hydroxydodecanoyl-[acyl-carrier protein] <=> trans-Dodec-2-enoyl-[acp] + H2O (R04965, EC 4.2.1.59). Catalysed by 3-hydroxyacyl-[acyl-carrier-protein] dehydratase: fabZ.
Step 20: trans-Dodec-2-enoyl-[acp] => Dodecanoyl-[acyl-carrier protein]. Dodecanoyl-[acyl-carrier protein] + NAD+ <=> trans-Dodec-2-enoyl-[acp] + NADH + H+ (R04724, EC 1.3.1.9). Catalysed by enoyl-[acyl-carrier protein] reductase I: envM. Alternatively: Dodecanoyl-[acyl-carrier protein] + NADP+ <=> trans-Dodec-2-enoyl-[acp] + NADPH + H+ (R04725, EC 1.3.1.10). Catalysed by enoyl-[acyl-carrier protein] reductase I: envM.
Step 21: Dodecanoyl-[acyl-carrier protein] + Malonyl-[acyl-carrier protein] => 3-Oxotetradecanoyl-[acp]. Dodecanoyl-[acyl-carrier protein] + Malonyl-[acyl-carrier protein] <=> 3-Oxotetradecanoyl-[acp] + CO2 + Acyl-carrier protein (R04726, EC 2.3.1.179). Catalysed by 3-oxoacyl-[acyl-carrier-protein] synthase II: fabF.
Step 22: 3-Oxotetradecanoyl-[acp] => (3R)-3-Hydroxytetradecanoyl-[acyl-carrier protein]. (3R)-3-Hydroxytetradecanoyl-[acyl-carrier protein] + NADP+ <=> 3-Oxotetradecanoyl-[acp] + NADPH + H+ (R04566, EC 1.1.1.100). Catalysed by 3-oxoacyl-[acyl-carrier protein] reductase: fabG.
Step 23: (3R)-3-Hydroxytetradecanoyl-[acyl-carrier protein] => trans-Tetradec-2-enoyl-[acp]. (3R)-3-Hydroxytetradecanoyl-[acyl-carrier protein] <=> trans-Tetradec-2-enoyl-[acp] + H2O (R04568, EC 4.2.1.59). Catalysed by 3-hydroxyacyl-[acyl-carrier-protein] dehydratase: fabZ.
Step 24: trans-Tetradec-2-enoyl-[acp] => Tetradecanoyl-[acp]. Tetradecanoyl-[acp] + NAD+ <=> trans-Tetradec-2-enoyl-[acp] + NADH + H+ (R04966, EC 1.3.1.9). Catalysed by enoyl-[acyl-carrier protein] reductase I: envM. Alternatively: Tetradecanoyl-[acp] + NADP+ <=> trans-Tetradec-2-enoyl-[acp] + NADPH + H+ (R04967, EC 1.3.1.10). Catalysed by enoyl-[acyl-carrier protein] reductase I: envM.
Step 25: Tetradecanoyl-[acp] + Malonyl-[acyl-carrier protein] => 3-Oxohexadecanoyl-[acp]. Tetradecanoyl-[acp] + Malonyl-[acyl-carrier protein] <=> 3-Oxohexadecanoyl-[acp] + CO2 + Acyl-carrier protein (R04968, EC 2.3.1.179). Catalysed by 3-oxoacyl-[acyl-carrier-protein] synthase II: fabF.
Step 26: 3-Oxohexadecanoyl-[acp] => (3R)-3-Hydroxypalmitoyl-[acyl-carrier protein]. (3R)-3-Hydroxypalmitoyl-[acyl-carrier protein] + NADP+ <=> 3-Oxohexadecanoyl-[acp] + NADPH + H+ (R04543, EC 1.1.1.100). Catalysed by 3-oxoacyl-[acyl-carrier protein] reductase: fabG.
Step 27: (3R)-3-Hydroxypalmitoyl-[acyl-carrier protein] => trans-Hexadec-2-enoyl-[acp]. (3R)-3-Hydroxypalmitoyl-[acyl-carrier protein] <=> trans-Hexadec-2-enoyl-[acp] + H2O (R04544, EC 4.2.1.59). Catalysed by 3-hydroxyacyl-[acyl-carrier-protein] dehydratase: fabZ.
Step 28: trans-Hexadec-2-enoyl-[acp] => Hexadecanoyl-[acp]. Hexadecanoyl-[acp] + NAD+ <=> trans-Hexadec-2-enoyl-[acp] + NADH + H+ (R04969, EC 1.3.1.9). Catalysed by enoyl-[acyl-carrier protein] reductase I: envM. Alternatively: Hexadecanoyl-[acp] + NADP+ <=> trans-Hexadec-2-enoyl-[acp] + NADPH + H+ (R04970, EC 1.3.1.10). Catalysed by enoyl-[acyl-carrier protein] reductase I: envM.

## Fatty acid biosynthesis, initiation (module M00082, complete in this genome)
Step 1: Acetyl-CoA => Malonyl-CoA. ATP + Acetyl-CoA + HCO3- <=> ADP + Orthophosphate + Malonyl-CoA (R00742, EC 6.4.1.2). Catalysed by acetyl-CoA carboxylase, biotin carboxylase subunit: accC (SYNGTI_2334); acetyl-CoA carboxylase carboxyl transferase subunit alpha: accA (SYNGTI_3047); acetyl-CoA carboxylase carboxyl transferase subunit beta: accD (SYNGTI_2127); acetyl-CoA carboxylase biotin carboxyl carrier protein: accB (SYNGTI_2287).
Step 2: Malonyl-CoA => Malonyl-[acyl-carrier protein]. Malonyl-CoA + Acyl-carrier protein <=> CoA + Malonyl-[acyl-carrier protein] (R01626, EC 2.3.1.39). Catalysed by [acyl-carrier-protein] S-malonyltransferase: fabD (SYNGTI_0694).
Step 3: From the substrate of step 1: Acetyl-CoA => Acetyl-[acyl-carrier protein]. Reaction R01624. No gene is listed for this step.
Step 4: Acetyl-[acyl-carrier protein] + Malonyl-[acyl-carrier protein] => Acetoacetyl-[acp]. Reaction R04355 (fabF), as in step 1 of module M00083.
* Alternative to steps 3-4: Acetyl-CoA + Malonyl-[acyl-carrier protein] => Acetoacetyl-[acp]. Acetyl-CoA + Malonyl-[acyl-carrier protein] <=> Acetoacetyl-[acp] + CoA + CO2 (R10707, EC 2.3.1.180). Catalysed by 3-oxoacyl-[acyl-carrier-protein] synthase III: fabH (SYNGTI_1442).

## Further reactions
* 3-Oxohexanoyl-CoA <=> Butanoyl-CoA + Acetyl-CoA. Acetyl-CoA + Butanoyl-CoA <=> CoA + 3-Oxohexanoyl-CoA (R01177, EC 2.3.1.9). Catalysed by acetyl-CoA C-acetyltransferase: thl (SYNGTI_1306).
* Acetoacetyl-CoA <=> Acetyl-CoA. 2 Acetyl-CoA <=> CoA + Acetoacetyl-CoA (R00238, EC 2.3.1.9). Catalysed by acetyl-CoA C-acetyltransferase: thl.
* Hexadecanoic acid => Palmitoyl-CoA. ATP + Hexadecanoic acid + CoA <=> AMP + Palmitoyl-CoA + Diphosphate (R01280, EC 6.2.1.3). Catalysed by long-chain-fatty-acid---CoA ligase: slr1609 (SYNGTI_0448).
* Hexadecanoyl-[acp] => 3-Oxostearoyl-[acp]. Hexadecanoyl-[acp] + Malonyl-[acyl-carrier protein] <=> 3-Oxostearoyl-[acp] + Acyl-carrier protein + CO2 (R07762, EC 2.3.1.179). Catalysed by 3-oxoacyl-[acyl-carrier-protein] synthase II: fabF.
* 3-Oxostearoyl-[acp] => (3R)-3-Hydroxyoctadecanoyl-[acyl-carrier protein]. 3-Oxostearoyl-[acp] + NADPH + H+ <=> (3R)-3-Hydroxyoctadecanoyl-[acyl-carrier protein] + NADP+ (R07763, EC 1.1.1.100). Catalysed by 3-oxoacyl-[acyl-carrier protein] reductase: fabG.
* (3R)-3-Hydroxyoctadecanoyl-[acyl-carrier protein] => (2E)-Octadecenoyl-[acp]. (3R)-3-Hydroxyoctadecanoyl-[acyl-carrier protein] <=> (2E)-Octadecenoyl-[acp] + H2O (R07764, EC 2.3.1.-, 4.2.1.-). Catalysed by 3-hydroxyacyl-[acyl-carrier-protein] dehydratase: fabZ.
* (2E)-Octadecenoyl-[acp] => Octadecanoyl-[acyl-carrier protein]. (2E)-Octadecenoyl-[acp] + NADH + H+ <=> Octadecanoyl-[acyl-carrier protein] + NAD+ (R07765, EC 1.3.1.9). Catalysed by enoyl-[acyl-carrier protein] reductase I: envM.

## Modules complete in this genome
* beta-Oxidation, acyl-CoA synthesis (M00086)
* Fatty acid biosynthesis, initiation (M00082)
* Fatty acid biosynthesis, elongation (M00083)
